A KEGG organism pathway
Organism: Roseibium algicola (Prokaryotes > Bacteria > Alphaproteobacteria > Roseibium) (part 10 of 10)
The steps and any description are KEGG's general ones. This genome's genes are matched to them by orthology.

[Further reactions]
- Nicotinamide D-ribonucleotide <=> Nicotinate D-ribonucleotide. Nicotinamide D-ribonucleotide + H2O <=> Nicotinate D-ribonucleotide + Ammonia (R02322, EC 3.5.1.42). Catalysed by nicotinamide-nucleotide amidase: B0E33_26245.
- L-Rhamnose <=> L-Rhamnulose (R02437, EC 5.3.1.14). Catalysed by L-rhamnose isomerase / sugar isomerase: B0E33_22975.
- 2,4-Diketo-3-deoxy-L-fuconate <=> (S)-Lactate. 2,4-Diketo-3-deoxy-L-fuconate + H2O <=> (S)-Lactate + Pyruvate (R10691, EC 3.7.1.26). Catalysed by 2,4-didehydro-3-deoxy-L-rhamnonate hydrolase: B0E33_02480, B0E33_28925, B0E33_30055.
- Deoxycytidine <=> Deoxyuridine. Deoxycytidine + H2O <=> Deoxyuridine + Ammonia (R02485, EC 3.5.4.5). Catalysed by cytidine deaminase: B0E33_07935.
- Deoxyuridine <=> dUMP. ATP + Deoxyuridine <=> ADP + dUMP (R02099, EC 2.7.1.21). Catalysed by thymidine kinase: B0E33_19600.
- Deoxyuridine <=> dUMP. dUMP + H2O <=> Deoxyuridine + Orthophosphate (R02102, EC 3.1.3.5, 3.1.3.89). Catalysed by 5'/3'-nucleotidase: B0E33_26965; 5'-nucleotidase: B0E33_05910; 5'-nucleotidase / UDP-sugar diphosphatase: B0E33_04025.
- Deoxyuridine <=> Uracil. Deoxyuridine + Orthophosphate <=> Uracil + 2-Deoxy-D-ribose 1-phosphate (R02484, EC 2.4.2.4, 2.4.2.1). Catalysed by thymidine phosphorylase: B0E33_07920; purine-nucleoside phosphorylase: B0E33_07930.
- (R)-Lactaldehyde <=> Methylglyoxal. (R)-Lactaldehyde + NAD+ <=> Methylglyoxal + NADH + H+ (R02527, EC 1.1.1.79). Catalysed by glyoxylate/hydroxypyruvate reductase: B0E33_16785.
- (R)-S-Lactoylglutathione <=> Methylglyoxal. (R)-S-Lactoylglutathione <=> Glutathione + Methylglyoxal (R02530, EC 4.4.1.5). Catalysed by lactoylglutathione lyase: B0E33_22185, B0E33_22700, B0E33_23360, B0E33_25640, B0E33_27545.
- beta-D-Fructose 6-phosphate <=> alpha-D-Glucose 6-phosphate. alpha-D-Glucose 6-phosphate <=> beta-D-Fructose 6-phosphate (R02740, EC 5.3.1.9). Catalysed by glucose-6-phosphate isomerase: B0E33_21810.
- 2-Deoxy-D-ribose 1-phosphate <=> 2-Deoxy-D-ribose 5-phosphate (R02749, EC 5.4.2.7). Catalysed by phosphopentomutase: B0E33_07915.
- 2-Deoxy-D-ribose 5-phosphate <=> D-Glyceraldehyde 3-phosphate. 2-Deoxy-D-ribose 5-phosphate <=> D-Glyceraldehyde 3-phosphate + Acetaldehyde (R01066, EC 4.1.2.4). Catalysed by deoxyribose-phosphate aldolase: B0E33_07925.
- 2-Deoxy-D-ribose 5-phosphate <=> Deoxyribose. 2-Deoxy-D-ribose 5-phosphate + ADP <=> Deoxyribose + ATP (R02750, EC 2.7.1.15). Catalysed by ribokinase: B0E33_02375, B0E33_07890.
- 3-Oxoacyl-[acyl-carrier protein] <=> (3R)-3-Hydroxyacyl-[acyl-carrier protein]. (3R)-3-Hydroxyacyl-[acyl-carrier protein] + NADP+ <=> 3-Oxoacyl-[acyl-carrier protein] + NADPH + H+ (R02767, EC 1.1.1.100). Catalysed by 3-oxoacyl-[acyl-carrier protein] reductase: B0E33_00665, fabG, B0E33_02770, B0E33_21970, B0E33_30175.
- (3R)-3-Hydroxyacyl-[acyl-carrier protein] <=> trans-2,3-Dehydroacyl-[acyl-carrier protein]. (3R)-3-Hydroxyacyl-[acyl-carrier protein] <=> trans-2,3-Dehydroacyl-[acyl-carrier protein] + H2O (R10208, EC 4.2.1.59). Catalysed by 3-hydroxyacyl-[acyl-carrier protein] dehydratase / trans-2-decenoyl-[acyl-carrier protein] isomerase: B0E33_12270; 3-hydroxyacyl-[acyl-carrier-protein] dehydratase: B0E33_25695.
- UDP-N-acetylmuramoyl-L-alanine <=> UDP-N-acetylmuramoyl-L-alanyl-D-glutamate. ATP + UDP-N-acetylmuramoyl-L-alanine + D-Glutamate <=> ADP + Orthophosphate + UDP-N-acetylmuramoyl-L-alanyl-D-glutamate (R02783, EC 6.3.2.9). Catalysed by UDP-N-acetylmuramoylalanine--D-glutamate ligase: B0E33_21210.
- UDP-N-acetylmuramoyl-L-alanyl-gamma-D-glutamyl-L-lysine <=> UDPMurNAc(oyl-L-Ala-D-gamma-Glu-L-Lys-D-Ala-D-Ala). ATP + UDP-N-acetylmuramoyl-L-alanyl-gamma-D-glutamyl-L-lysine + D-Alanyl-D-alanine <=> ADP + Orthophosphate + UDPMurNAc(oyl-L-Ala-D-gamma-Glu-L-Lys-D-Ala-D-Ala) (R04573, EC 6.3.2.10). Catalysed by UDP-N-acetylmuramoyl-tripeptide--D-alanyl-D-alanine ligase: B0E33_21200.
- UDPMurNAc(oyl-L-Ala-D-gamma-Glu-L-Lys-D-Ala-D-Ala) <=> MurAc(oyl-L-Ala-D-gamma-Glu-L-Lys-D-Ala-D-Ala)-diphospho-undecaprenol. UDPMurNAc(oyl-L-Ala-D-gamma-Glu-L-Lys-D-Ala-D-Ala) + di-trans,poly-cis-Undecaprenyl phosphate <=> UMP + MurAc(oyl-L-Ala-D-gamma-Glu-L-Lys-D-Ala-D-Ala)-diphospho-undecaprenol (R05629, EC 2.7.8.13). Catalysed by phospho-N-acetylmuramoyl-pentapeptide-transferase: B0E33_21205.
- MurAc(oyl-L-Ala-D-gamma-Glu-L-Lys-D-Ala-D-Ala)-diphospho-undecaprenol <=> Undecaprenyl-diphospho-N-acetylmuramoyl-(N-acetylglucosamine)-L-alanyl-gamma-D-glutamyl-L-lysyl-D-alanyl-D-alanine. MurAc(oyl-L-Ala-D-gamma-Glu-L-Lys-D-Ala-D-Ala)-diphospho-undecaprenol + UDP-N-acetyl-alpha-D-glucosamine <=> Undecaprenyl-diphospho-N-acetylmuramoyl-(N-acetylglucosamine)-L-alanyl-gamma-D-glutamyl-L-lysyl-D-alanyl-D-alanine + UDP (R05662, EC 2.4.1.227). Catalysed by UDP-N-acetylglucosamine--N-acetylmuramyl-(pentapeptide) pyrophosphoryl-undecaprenol N-acetylglucosamine transferase: B0E33_21220.
- XTP <=> Xanthosine 5'-phosphate. XTP + H2O <=> Xanthosine 5'-phosphate + Diphosphate (R02720, EC 3.6.1.66). Catalysed by XTP/dITP diphosphohydrolase: B0E33_12050.
- Pantetheine <=> Pantetheine 4'-phosphate. ATP + Pantetheine <=> ADP + Pantetheine 4'-phosphate (R02971, EC 2.7.1.33). Catalysed by type I pantothenate kinase: B0E33_12110.
- UDP-N-acetylmuramoyl-L-alanine <=> UDP-N-acetylmuramate. ATP + UDP-N-acetylmuramate + L-Alanine <=> ADP + Orthophosphate + UDP-N-acetylmuramoyl-L-alanine (R03193, EC 6.3.2.8). Catalysed by UDP-N-acetylmuramate--alanine ligase: B0E33_21225.
- O-Acetyl-L-homoserine <=> L-Cystathionine. O-Acetyl-L-homoserine + L-Cysteine <=> L-Cystathionine + Acetate (R03217, EC 2.5.1.48). Catalysed by cystathionine gamma-synthase: B0E33_28205.
- 4-Trimethylammoniobutanal <=> 4-Trimethylammoniobutanoate. 4-Trimethylammoniobutanal + NAD+ + H2O <=> 4-Trimethylammoniobutanoate + NADH + H+ (R03283, EC 1.2.1.3). Catalysed by aldehyde dehydrogenase (NAD+): B0E33_02410, B0E33_05500, B0E33_15180, B0E33_23035.
- 4-Trimethylammoniobutanoate <=> Carnitine. 4-Trimethylammoniobutanoate + 2-Oxoglutarate + Oxygen <=> Carnitine + Succinate + CO2 (R02397, EC 1.14.11.1). Catalysed by gamma-butyrobetaine dioxygenase: B0E33_03695, B0E33_21555.
- 3-Hydroxyphenylacetate <=> 3,4-Dihydroxyphenylacetate. 3-Hydroxyphenylacetate + Oxygen + NADH + H+ <=> 3,4-Dihydroxyphenylacetate + NAD+ + H2O (R03299, EC 1.14.14.9). Catalysed by 4-hydroxyphenylacetate 3-monooxygenase: B0E33_28320.
- 2-Carboxy-2,5-dihydro-5-oxofuran-2-acetate <=> 3-Carboxy-cis,cis-muconate (R03307, EC 5.5.1.2). Catalysed by 3-carboxy-cis,cis-muconate cycloisomerase: B0E33_11205.
- 3-Carboxy-cis,cis-muconate <=> 3,4-Dihydroxybenzoate. 3,4-Dihydroxybenzoate + Oxygen <=> 3-Carboxy-cis,cis-muconate (R01631, EC 1.13.11.3). Catalysed by protocatechuate 3,4-dioxygenase, alpha subunit: B0E33_11195; protocatechuate 3,4-dioxygenase, beta subunit: B0E33_11190.
- 2-Carboxy-2,5-dihydro-5-oxofuran-2-acetate <=> 2-Oxo-2,3-dihydrofuran-5-acetate. 2-Carboxy-2,5-dihydro-5-oxofuran-2-acetate <=> 2-Oxo-2,3-dihydrofuran-5-acetate + CO2 (R03470, EC 4.1.1.44). Catalysed by 4-carboxymuconolactone decarboxylase: B0E33_09350, B0E33_11185, B0E33_19945.
- 2',3'-Cyclic AMP <=> 3'-AMP. 2',3'-Cyclic AMP + H2O <=> 3'-AMP (R03537, EC 3.1.4.16). Catalysed by 2',3'-cyclic-nucleotide 2'-phosphodiesterase / 3'-nucleotidase: B0E33_22260; 2',3'-cyclic-nucleotide 2'-phosphodiesterase: B0E33_16375.
- 3'-AMP <=> Adenosine. 3'-AMP + H2O <=> Adenosine + Orthophosphate (R01562, EC 3.1.3.6). Catalysed by 2',3'-cyclic-nucleotide 2'-phosphodiesterase / 3'-nucleotidase: B0E33_22260; 5'/3'-nucleotidase: B0E33_26965.
- 2',3'-Cyclic UMP <=> 3'-UMP. 2',3'-Cyclic UMP + H2O <=> 3'-UMP (R03538, EC 3.1.4.16). Catalysed by 2',3'-cyclic-nucleotide 2'-phosphodiesterase / 3'-nucleotidase: B0E33_22260; 2',3'-cyclic-nucleotide 2'-phosphodiesterase: B0E33_16375.
- 3'-UMP <=> Uridine. 3'-UMP + H2O <=> Uridine + Orthophosphate (R01877, EC 3.1.3.6). Catalysed by 2',3'-cyclic-nucleotide 2'-phosphodiesterase / 3'-nucleotidase: B0E33_22260; 5'/3'-nucleotidase: B0E33_26965.
- Cyanate <=> Carbamate. Cyanate + H+ + HCO3- <=> CO2 + Carbamate (R03546, EC 4.2.1.104). Catalysed by cyanate lyase: B0E33_24375.
- Carbamate <=> Carbamoyl phosphate. ATP + Carbamate <=> ADP + Carbamoyl phosphate (R01395, EC 6.3.5.5). Catalysed by carbamoyl-phosphate synthase large subunit: B0E33_20070, B0E33_28650; carbamoyl-phosphate synthase small subunit: B0E33_20085.
- L-Selenocysteine <=> L-Alanine + Hydrogen selenide. L-Selenocysteine + Reduced acceptor <=> Hydrogen selenide + L-Alanine + Acceptor (R03599, EC 4.4.1.16). Catalysed by cysteine desulfurase / selenocysteine lyase: B0E33_00970, B0E33_27090.
- 5,6-Dihydroxyindole <=> Indole-5,6-quinone. 2 5,6-Dihydroxyindole + Oxygen <=> 2 Indole-5,6-quinone + 2 H2O (R04884, EC 1.14.18.1). Catalysed by tyrosinase: B0E33_25240.
- 2-Dehydro-3-deoxy-L-fuconate <=> L-Fuconate. L-Fuconate <=> 2-Dehydro-3-deoxy-L-fuconate + H2O (R03688, EC 4.2.1.68). Catalysed by L-fuconate dehydratase: B0E33_30060.
- Phylloquinone <=> Phylloquinol. Phylloquinone + NADH + H+ <=> Phylloquinol + NAD+ (R03816, EC 1.6.5.2). Catalysed by NAD(P)H dehydrogenase (quinone): B0E33_12775, B0E33_22275, B0E33_23870; NAD(P)H dehydrogenase (quinone): B0E33_14755; NAD(P)H dehydrogenase (quinone): B0E33_23735.
- Glutaminyl-tRNA <=> L-Glutamyl-tRNA(Gln). Glutaminyl-tRNA + L-Glutamate + Orthophosphate + ADP <=> L-Glutamyl-tRNA(Gln) + L-Glutamine + ATP + H2O (R03905, EC 6.3.5.7). Catalysed by aspartyl-tRNA(Asn)/glutamyl-tRNA(Gln) amidotransferase subunit A: B0E33_18810, B0E33_28510; aspartyl-tRNA(Asn)/glutamyl-tRNA(Gln) amidotransferase subunit B: gatB (B0E33_02790).
- 2',3'-Cyclic CMP <=> 3'-CMP. 2',3'-Cyclic CMP + H2O <=> 3'-CMP (R03929, EC 3.1.4.16). Catalysed by 2',3'-cyclic-nucleotide 2'-phosphodiesterase / 3'-nucleotidase: B0E33_22260; 2',3'-cyclic-nucleotide 2'-phosphodiesterase: B0E33_16375.
- 3'-CMP <=> Cytidine. 3'-CMP + H2O <=> Cytidine + Orthophosphate (R02370, EC 3.1.3.6). Catalysed by 2',3'-cyclic-nucleotide 2'-phosphodiesterase / 3'-nucleotidase: B0E33_22260; 5'/3'-nucleotidase: B0E33_26965.
- 3-Hydroxyisovaleryl-CoA <=> 3-Methylcrotonyl-CoA. 3-Hydroxyisovaleryl-CoA <=> 3-Methylcrotonyl-CoA + H2O (R04137, EC 4.2.1.17). Catalysed by enoyl-CoA hydratase: B0E33_09695; 3-hydroxyacyl-CoA dehydrogenase / enoyl-CoA hydratase / 3-hydroxybutyryl-CoA epimerase: B0E33_05205.
- Globoside <=> alpha-D-Galactosyl-(1->4)-beta-D-galactosyl-(1->4)-beta-D-glucosyl-(1<->1)-ceramide. alpha-D-Galactosyl-(1->4)-beta-D-galactosyl-(1->4)-beta-D-glucosyl-(1<->1)-ceramide + N-Acetyl-D-galactosamine <=> Globoside + H2O (R04184, EC 3.2.1.52). Catalysed by hexosaminidase: B0E33_27315.
- alpha-D-Galactosyl-(1->4)-beta-D-galactosyl-(1->4)-beta-D-glucosyl-(1<->1)-ceramide <=> Lactosylceramide. alpha-D-Galactosyl-(1->4)-beta-D-galactosyl-(1->4)-beta-D-glucosyl-(1<->1)-ceramide + H2O <=> D-Galactose + Lactosylceramide (R03618, EC 3.2.1.22). Catalysed by alpha-galactosidase: B0E33_17035.
- (2S,3S)-3-Hydroxy-2-methylbutanoyl-CoA <=> 2-Methylacetoacetyl-CoA. (2S,3S)-3-Hydroxy-2-methylbutanoyl-CoA + NAD+ <=> 2-Methylacetoacetyl-CoA + NADH + H+ (R04203, EC 1.1.1.35). Catalysed by 3-hydroxyacyl-CoA dehydrogenase / enoyl-CoA hydratase / 3-hydroxybutyryl-CoA epimerase: B0E33_05205.
- (2S,3S)-3-Hydroxy-2-methylbutanoyl-CoA <=> 2-Methylbut-2-enoyl-CoA. (2S,3S)-3-Hydroxy-2-methylbutanoyl-CoA <=> 2-Methylbut-2-enoyl-CoA + H2O (R04204, EC 4.2.1.17). Catalysed by enoyl-CoA hydratase: B0E33_09695; 3-hydroxyacyl-CoA dehydrogenase / enoyl-CoA hydratase / 3-hydroxybutyryl-CoA epimerase: B0E33_05205.
- 2-Methylbut-2-enoyl-CoA <=> (S)-2-Methylbutanoyl-CoA. (S)-2-Methylbutanoyl-CoA + Acceptor <=> 2-Methylbut-2-enoyl-CoA + Reduced acceptor (R03172, EC 1.3.8.7). Catalysed by acyl-CoA dehydrogenase: B0E33_04470, B0E33_09800, B0E33_10745, B0E33_20860, B0E33_22435.
- (1E)-4-Oxobut-1-ene-1,2,4-tricarboxylate <=> (1E,3E)-4-Hydroxybuta-1,3-diene-1,2,4-tricarboxylate (R07839, EC 5.3.2.8). Catalysed by 4-oxalomesaconate tautomerase: B0E33_20415.
- trans-3-Hydroxy-L-proline <=> 1-Pyrroline-2-carboxylate. trans-3-Hydroxy-L-proline <=> 1-Pyrroline-2-carboxylate + H2O (R04374, EC 4.2.1.77). Catalysed by trans-L-3-hydroxyproline dehydratase: B0E33_15410.
- 4-Carboxy-4-hydroxy-2-oxoadipate <=> (1E)-4-Oxobut-1-ene-1,2,4-tricarboxylate. 4-Carboxy-4-hydroxy-2-oxoadipate <=> (1E)-4-Oxobut-1-ene-1,2,4-tricarboxylate + H2O (R04478, EC 4.2.1.83). Catalysed by 4-oxalomesaconate hydratase: B0E33_20400.
- N-Acetyl-D-galactosaminyl-(N-acetylneuraminyl)-D-galactosyl-D-glucosylceramide <=> GM3. N-Acetyl-D-galactosaminyl-(N-acetylneuraminyl)-D-galactosyl-D-glucosylceramide + H2O <=> GM3 + N-Acetyl-D-galactosamine (R04586, EC 3.2.1.52). Catalysed by hexosaminidase: B0E33_27315.
- 3-(3-Hydroxyphenyl)propanoic acid <=> 3-(2,3-Dihydroxyphenyl)propanoate. 3-(3-Hydroxyphenyl)propanoic acid + Oxygen + NADH + H+ <=> 3-(2,3-Dihydroxyphenyl)propanoate + H2O + NAD+ (R06786, EC 1.14.13.127). Catalysed by 3-(3-hydroxy-phenyl)propionate hydroxylase: B0E33_02925, B0E33_03505, B0E33_05810.
- Phenylpropanoate <=> cis-3-(Carboxy-ethyl)-3,5-cyclo-hexadiene-1,2-diol. Phenylpropanoate + Oxygen + NADH + H+ <=> cis-3-(Carboxy-ethyl)-3,5-cyclo-hexadiene-1,2-diol + NAD+ (R06782, EC 1.14.12.19). Catalysed by 3-phenylpropionate/trans-cinnamate dioxygenase ferredoxin reductase component: B0E33_14835.
- 5-Hydroxyindoleacetaldehyde <=> 5-Hydroxyindoleacetate. 5-Hydroxyindoleacetaldehyde + NAD+ + H2O <=> 5-Hydroxyindoleacetate + H+ + NADH (R04903, EC 1.2.1.3). Catalysed by aldehyde dehydrogenase (NAD+): B0E33_02410, B0E33_05500, B0E33_15180, B0E33_23035.
- 5-Hydroxykynurenamine <=> 5-Hydroxykynurenine. 5-Hydroxykynurenamine + CO2 <=> 5-Hydroxykynurenine (R04909, EC 4.1.1.28). Catalysed by aromatic-L-amino-acid/L-tryptophan decarboxylase: B0E33_18220.
- L-Selenocysteine <=> L-Selenocystathionine. O-Phosphorylhomoserine + L-Selenocysteine <=> L-Selenocystathionine + Orthophosphate (R04944, EC 2.5.1.48). Catalysed by cystathionine gamma-synthase: B0E33_28205.
- L-Selenocystathionine <=> Selenohomocysteine. L-Selenocystathionine + H2O <=> Selenohomocysteine + Ammonia + Pyruvate (R04941, EC 4.4.1.13). Catalysed by cysteine-S-conjugate beta-lyase: B0E33_27435.
- Selenohomocysteine <=> L-Selenomethionine. Selenohomocysteine + 5-Methyltetrahydropteroyltri-L-glutamate <=> L-Selenomethionine + Tetrahydropteroyltri-L-glutamate (R09365, EC 2.1.1.13). Catalysed by 5-methyltetrahydrofolate--homocysteine methyltransferase: B0E33_01175, B0E33_23295, B0E33_27970.
- L-Selenomethionine <=> Methaneselenol. L-Selenomethionine + H2O <=> Methaneselenol + Ammonia + 2-Oxobutanoate (R04770, EC 4.4.1.11). Catalysed by methionine-gamma-lyase: B0E33_02535.
- L-Selenomethionine <=> Selenomethionyl-tRNA(Met). ATP + L-Selenomethionine + tRNA(Met) <=> AMP + Diphosphate + Selenomethionyl-tRNA(Met) (R04773, EC 6.1.1.10). Catalysed by methionyl-tRNA synthetase: B0E33_02135.
- L-Selenocysteine <=> L-Selenocystathionine. O-Succinyl-L-homoserine + L-Selenocysteine <=> L-Selenocystathionine + Succinate (R04946, EC 2.5.1.48). Catalysed by cystathionine gamma-synthase: B0E33_28205.
- D-Urobilinogen <=> Bilirubin beta-diglucuronide. Bilirubin beta-diglucuronide + 2 H2O + 3 Reduced acceptor <=> D-Urobilinogen + 2 D-Glucuronate + 3 Acceptor (R04979, EC 3.2.1.31). Catalysed by beta-glucuronidase: B0E33_15445.
- GA2 <=> Lactosylceramide. GA2 + H2O <=> Lactosylceramide + N-Acetyl-D-galactosamine (R03492, EC 3.2.1.52). Catalysed by hexosaminidase: B0E33_27315.
- 2',3'-Cyclic GMP <=> Guanosine 3'-phosphate. 2',3'-Cyclic GMP + H2O <=> Guanosine 3'-phosphate (R05135, EC 3.1.4.16). Catalysed by 2',3'-cyclic-nucleotide 2'-phosphodiesterase / 3'-nucleotidase: B0E33_22260; 2',3'-cyclic-nucleotide 2'-phosphodiesterase: B0E33_16375.
- Guanosine 3'-phosphate <=> Guanosine. Guanosine 3'-phosphate + H2O <=> Guanosine + Orthophosphate (R02148, EC 3.1.3.6). Catalysed by 2',3'-cyclic-nucleotide 2'-phosphodiesterase / 3'-nucleotidase: B0E33_22260; 5'/3'-nucleotidase: B0E33_26965.
- trans-3-Chloroacrylic acid <=> trans-3-Chloroallyl aldehyde. trans-3-Chloroallyl aldehyde + H2O <=> trans-3-Chloroacrylic acid + 2 H+ (R05237, EC 1.2.1.3). Catalysed by aldehyde dehydrogenase (NAD+): B0E33_02410, B0E33_05500, B0E33_15180, B0E33_23035.
- trans-3-Chloroallyl aldehyde <=> trans-3-Chloro-2-propene-1-ol. trans-3-Chloro-2-propene-1-ol + NAD+ <=> trans-3-Chloroallyl aldehyde + NADH + H+ (R05233, EC 1.1.1.1). Catalysed by S-(hydroxymethyl)glutathione dehydrogenase / alcohol dehydrogenase: B0E33_27790.
- cis-3-Chloroacrylic acid <=> cis-3-Chloroallyl aldehyde. cis-3-Chloroallyl aldehyde + H2O <=> cis-3-Chloroacrylic acid + 2 H+ (R05238, EC 1.2.1.3). Catalysed by aldehyde dehydrogenase (NAD+): B0E33_02410, B0E33_05500, B0E33_15180, B0E33_23035.
- cis-3-Chloroallyl aldehyde <=> cis-3-Chloro-2-propene-1-ol. cis-3-Chloro-2-propene-1-ol + NAD+ <=> cis-3-Chloroallyl aldehyde + NADH + H+ (R05234, EC 1.1.1.1). Catalysed by S-(hydroxymethyl)glutathione dehydrogenase / alcohol dehydrogenase: B0E33_27790.
- Chloroacetic acid <=> Chloroacetaldehyde. Chloroacetaldehyde + NAD+ + H2O <=> Chloroacetic acid + NADH + H+ (R05286, EC 1.2.1.3). Catalysed by aldehyde dehydrogenase (NAD+): B0E33_02410, B0E33_05500, B0E33_15180, B0E33_23035.
- Chloroacetic acid <=> Glycolate. Chloroacetic acid + H2O <=> Glycolate + Hydrochloric acid (R05287, EC 3.8.1.2, 3.8.1.3). Catalysed by 2-haloacid dehalogenase: B0E33_10065, B0E33_23635; haloacetate dehalogenase: B0E33_06490.
- 2-Chloromaleylacetate <=> 2-Maleylacetate. 2-Chloromaleylacetate + NADH <=> 2-Maleylacetate + NAD+ + Cl- (R05355, EC 1.3.1.32). Catalysed by maleylacetate reductase: B0E33_09850.
- 1-Carboxybiuret <=> Urea-1,3-dicarboxylate. 1-Carboxybiuret + H2O <=> Urea-1,3-dicarboxylate + Ammonia (R12333, EC 3.5.1.131). Catalysed by 1-carboxybiuret hydrolase: B0E33_24320.
- Cobalt-precorrin 3 <=> Cobalt-precorrin 4. Cobalt-precorrin 3 + S-Adenosyl-L-methionine <=> Cobalt-precorrin 4 + S-Adenosyl-L-homocysteine (R05809, EC 2.1.1.131). Catalysed by cobalt-precorrin 5A hydrolase / cobalt-factor III methyltransferase / precorrin-3B C17-methyltransferase: B0E33_04370.
- L-Allothreonine <=> Glycine. L-Allothreonine <=> Glycine + Acetaldehyde (R06171, EC 4.1.2.48). Catalysed by threonine aldolase: B0E33_16050.
- (R,R)-Tartaric acid <=> 2-Hydroxy-3-oxosuccinate. (R,R)-Tartaric acid + NAD+ <=> 2-Hydroxy-3-oxosuccinate + NADH + H+ (R06180, EC 1.1.1.93). Catalysed by tartrate dehydrogenase/decarboxylase / D-malate dehydrogenase: B0E33_20365, B0E33_20370.
- 4-Fluorocatechol <=> 3-Fluoro-cis,cis-muconate. 4-Fluorocatechol + Oxygen <=> 3-Fluoro-cis,cis-muconate (R08115, EC 1.13.11.1). Catalysed by catechol 1,2-dioxygenase: B0E33_15525.
- 1D-chiro-Inositol <=> 1-Keto-D-chiro-inositol. 1D-chiro-Inositol + NAD+ <=> 1-Keto-D-chiro-inositol + NADH + H+ (R09951, EC 1.1.1.369). Catalysed by myo-inositol 2-dehydrogenase / D-chiro-inositol 1-dehydrogenase: B0E33_16985.
- Linamarin <=> Acetone cyanohydrin. Linamarin + H2O <=> Acetone cyanohydrin + beta-D-Glucose (R10040, EC 3.2.1.21). Catalysed by beta-glucosidase: B0E33_21375.
- 2-Dehydro-3-deoxy-L-fuconate <=> 2,4-Diketo-3-deoxy-L-fuconate. 2-Dehydro-3-deoxy-L-fuconate + NAD+ <=> 2,4-Diketo-3-deoxy-L-fuconate + NADH + H+ (R10690, EC 1.1.1.434). Catalysed by 2-dehydro-3-deoxy-L-fuconate 4-dehydrogenase: B0E33_02500, B0E33_30065.
- Propane-1,2-diol <=> Hydroxyacetone. Propane-1,2-diol + NAD+ <=> Hydroxyacetone + NADH + H+ (R10717, EC 1.1.1.6). Catalysed by glycerol dehydrogenase: B0E33_28590.
- (S)-2-Aminobutanoate <=> 2-Oxobutanoate. (S)-2-Aminobutanoate + 2-Oxoglutarate <=> 2-Oxobutanoate + L-Glutamate (R10991, EC 2.6.1.42). Catalysed by branched-chain amino acid aminotransferase: B0E33_19535, B0E33_23645.
- (S)-2-Aminobutanoate <=> gamma-L-Glutamyl-L-2-aminobutyrate. ATP + L-Glutamate + (S)-2-Aminobutanoate <=> ADP + Orthophosphate + gamma-L-Glutamyl-L-2-aminobutyrate (R10993, EC 6.3.2.2). Catalysed by glutamate---cysteine ligase: B0E33_06875.
- gamma-L-Glutamyl-L-2-aminobutyrate <=> Ophthalmate. ATP + gamma-L-Glutamyl-L-2-aminobutyrate + Glycine <=> ADP + Orthophosphate + Ophthalmate (R10994, EC 6.3.2.3). Catalysed by glutathione synthase: B0E33_11780.
- H. pylori KDO2-lipid IVA <=> Stearoyl-KDO2-lipid IVA. Octadecanoyl-[acyl-carrier protein] + H. pylori KDO2-lipid IVA <=> Stearoyl-KDO2-lipid IVA + Acyl-carrier protein (R12193, EC 2.3.1.-). Catalysed by Kdo2-lipid IVA lauroyltransferase/acyltransferase: B0E33_26570, B0E33_27780.
- Acyl-[acyl-carrier protein] <=> Acyl phosphate. Acyl-[acyl-carrier protein] + Orthophosphate <=> Acyl phosphate + Acyl-carrier protein (R12240, EC 2.3.1.274). Catalysed by phosphate acyltransferase: B0E33_01745.
- (2R)-2-Hydroxy-4-(methylsulfanyl)butanoate <=> (2R)-4-(Dimethylsulfaniumyl)-2-hydroxybutanoate. S-Adenosyl-L-methionine + (2R)-2-Hydroxy-4-(methylsulfanyl)butanoate <=> S-Adenosyl-L-homocysteine + (2R)-4-(Dimethylsulfaniumyl)-2-hydroxybutanoate (R12666, EC 2.1.1.373). Catalysed by 2-hydroxy-4-(methylsulfanyl)butanoate S-methyltransferase: B0E33_19335.
- Daidzin <=> Daidzein. Daidzin + H2O <=> Daidzein + beta-D-Glucose (R13051, EC 3.2.1.21). Catalysed by beta-glucosidase: B0E33_21375.
- 2-Aminoethylphosphonate <=> Phosphonoacetaldehyde. 2-Aminoethylphosphonate + Oxygen + H2O <=> Phosphonoacetaldehyde + Ammonia + Hydrogen peroxide (R13389, EC 1.5.3.27). Catalysed by 2-(methylaminoethyl)phosphonate oxidase: B0E33_24310.
- Acyl-[acyl-carrier protein] + Malonyl-[acyl-carrier protein] <=> 3-Oxoacyl-[acyl-carrier protein] + CO2 + Acyl-carrier protein (R02768, EC 2.3.1.179, 2.3.1.41). Catalysed by 3-oxoacyl-[acyl-carrier-protein] synthase I: B0E33_12275; 3-oxoacyl-[acyl-carrier-protein] synthase II: B0E33_00655, B0E33_03680.

[Other genes on the map]
- B0E33_05025: cytochrome-c oxidase, cbb3-type subunit I [K00404; EC 7.1.1.9]
- B0E33_05020: cytochrome-c oxidase, cbb3-type subunit II [K00405]
- B0E33_05010: cytochrome c oxidase, cbb3-type subunit III [K00406]
- B0E33_05015: cytochrome-c oxidase [K00407]
- B0E33_19295: cytochrome b [K00410, K00412]
- B0E33_19290: ubiquinol-cytochrome c reductase iron-sulfur subunit [K00411; EC 7.1.1.8]
- B0E33_19300: cytochrome c1 [K00413]
- B0E33_28385: cyd operon protein YbgT [K00424; EC 7.1.1.7]
- B0E33_06130: ATP F0F1 synthase subunit B' [K02109]
- B0E33_08970: ATP synthase subunit alpha [K02111; EC 7.1.2.2, 7.2.2.1]
- B0E33_08960: ATP synthase subunit beta [K02112; EC 7.1.2.2, 7.2.2.1]
- B0E33_08975: F0F1 ATP synthase subunit delta [K02113]
- atpC (B0E33_08955): ATP synthase F1 subunit epsilon [K02114]
- B0E33_08965: F0F1 ATP synthase subunit gamma [K02115]
- B0E33_11045: hypothetical protein [K02121]
- B0E33_11055: V-type ATP synthase subunit I [K02123]
- B0E33_11050: V-type ATP synthase subunit K [K02124]
- B0E33_06395: cytochrome c oxidase assembly protein [K02258]
- B0E33_06405: cytochrome c oxidase subunit I [K02274; EC 7.1.1.9]
- B0E33_06410: cytochrome c oxidase subunit II [K02275; EC 7.1.1.9]
- B0E33_06390: cytochrome c oxidase subunit 3 [K02276; EC 7.1.1.9]
- B0E33_24460: cytochrome o ubiquinol oxidase subunit III [K02299]
- B0E33_24465: cytochrome o ubiquinol oxidase subunit IV [K02300]
- B0E33_02520: ribose ABC transporter [K02431; EC 5.1.3.29]
- B0E33_21190: cell division protein [K03587; EC 3.4.16.4]
- B0E33_07575: glycosyl transferase [K03814; EC 2.4.99.28]
- B0E33_12985: monofunctional biosynthetic peptidoglycan transglycosylase [K03814; EC 2.4.99.28]
- B0E33_12000: penicillin-binding protein [K05366; EC 2.4.99.28, 3.4.16.4]
- B0E33_23855: penicillin-binding protein [K05366; EC 2.4.99.28, 3.4.16.4]
- B0E33_25340: penicillin-binding protein [K05366; EC 2.4.99.28, 3.4.16.4]
- B0E33_01990: penicillin-binding protein 1C [K05367; EC 2.4.99.28]
- B0E33_25105: peptidase S11 [K07258; EC 3.4.16.4]
- B0E33_26395: D-alanyl-D-alanine carboxypeptidase [K07258; EC 3.4.16.4]
- B0E33_06810: cytochrome c family protein [K08738]
- B0E33_09290: cytochrome c family protein [K08738]
- B0E33_17520: cytochrome [K08738]
- B0E33_29300: cytochrome c family protein [K08738]
- B0E33_30360: hypothetical protein [K08738]
- B0E33_10955: hypothetical protein [K21162]
- B0E33_29470: hypothetical protein [K24843]
- B0E33_02090: alkanesulfonate monooxygenase [K26058; EC 1.14.14.181]

The pathway described above: Metabolic pathways - Roseibium algicola
KEGG pathway lagg01100

[Modules complete in this genome]
- Valine/isoleucine biosynthesis, pyruvate => valine / 2-oxobutanoate => isoleucine (M00019)
- Serine biosynthesis, glycerate-3P => serine (M00020)
- Cysteine biosynthesis, serine => cysteine (M00021)
- Shikimate pathway, phosphoenolpyruvate + erythrose-4P => chorismate (M00022)
- Tryptophan biosynthesis, chorismate => tryptophan (M00023)
- Tetrahydrofolate biosynthesis, GTP => THF (M00126)
- Histidine biosynthesis, PRPP => histidine (M00026)
- Ornithine biosynthesis, glutamate => ornithine (M00028)
- Pyrimidine degradation, uracil => beta-alanine, thymine => 3-aminoisobutanoate (M00046)
- De novo purine biosynthesis, PRPP + glutamine => IMP (M00048)
- Adenine ribonucleotide biosynthesis, IMP => ADP,ATP (M00049)
- Guanine ribonucleotide biosynthesis, IMP => GDP,GTP (M00050)
- Pyrimidine ribonucleotide biosynthesis, UMP => UDP/UTP,CDP/CTP (M00052)
- Cytochrome c oxidase, cbb3-type (M00156)
- Polyamine biosynthesis, arginine => ornithine => putrescine (M00134)
- beta-Oxidation, acyl-CoA synthesis (M00086)
- Glucuronate degradation, glucuronate => pyruvate + glyceraldehyde-3P (M00061)
- C1-unit interconversion, prokaryotes (M00140)
- Cytochrome bd ubiquinol oxidase (M00153)
- Histidine degradation, histidine => N-formiminoglutamate => glutamate (M00045)
- NADH:quinone oxidoreductase, prokaryotes (M00144)
- Succinate dehydrogenase, prokaryotes (M00149)
- Citrate cycle, first carbon oxidation, oxaloacetate => 2-oxoglutarate (M00010)
- Citrate cycle, second carbon oxidation, 2-oxoglutarate => oxaloacetate (M00011)
- Glycolysis, core module involving three-carbon compounds (M00002)
- Gluconeogenesis, oxaloacetate => fructose-6P (M00003)
- PRPP biosynthesis, ribose-5P => PRPP (M00005)
- NAD biosynthesis, aspartate => quinolinate => NAD (M00115)
- Glutathione biosynthesis, glutamate => glutathione (M00118)
- Pentose phosphate pathway, non-oxidative phase, fructose-6P => ribose-5P (M00007)
- Citrate cycle (TCA cycle, Krebs cycle) (M00009)
- Proline biosynthesis, glutamate => proline (M00015)
- Lysine biosynthesis, succinyl-DAP pathway, aspartate => lysine (M00016)
- Methionine biosynthesis, aspartate => homoserine => methionine (M00017)
- Threonine biosynthesis, aspartate => homoserine => threonine (M00018)
- Coenzyme A biosynthesis, pantothenate => CoA (M00120)
- Propanoyl-CoA metabolism, propanoyl-CoA => succinyl-CoA (M00741)
- Denitrification, nitrate => nitrogen (M00529)
- Cytochrome bc1 complex respiratory unit (M00151)
- Cytochrome c oxidase, prokaryotes (M00155)
- UDP-Glc biosynthesis, Glc => UDP-Glc (M00549)
- Galactonate degradation, De Ley-Doudoroff pathway, galactonate => glycerate-3P (M00552)
- Betaine biosynthesis, choline => betaine (M00555)
- Glycine cleavage system (M00621)
- Cytochrome o ubiquinol oxidase (M00417)
- Assimilatory nitrate reduction, nitrate => ammonia (M00531)
- Sulfur oxidation, SOX system, thiosulfate => sulfate (M00595)
- Isoleucine biosynthesis, threonine => 2-oxobutanoate => isoleucine (M00570)
- F-type ATPase, prokaryotes and chloroplasts (M00157)
- Leucine biosynthesis, 2-oxoisovalerate => 2-oxoisocaproate (M00432)
- Fatty acid biosynthesis, initiation (M00082)
- Fatty acid biosynthesis, elongation (M00083)
- Pyruvate oxidation, pyruvate => acetyl-CoA (M00307)
- Phosphatidylcholine (PC) biosynthesis, PE => PC (M00091)
- Phosphatidylethanolamine (PE) biosynthesis, PA => PS => PE (M00093)
- CAM (Crassulacean acid metabolism), light (M00169)
- Arginine biosynthesis, ornithine => arginine (M00844)
- dTDP-L-Rha biosynthesis, Glc-1P => dTDP-L-Rha (M00793)
- Lipoic acid biosynthesis, plants and bacteria, octanoyl-ACP => dihydrolipoyl-E2/H (M00881)
- Proline degradation, proline => glutamate (M00970)
- Guanine ribonucleotide degradation, GMP => Urate (M00959)
- UDP-GlcNAc biosynthesis, prokaryotes, Fru-6P => UDP-GlcNAc (M00909)
- Adenine ribonucleotide degradation, AMP => Urate (M00958)
- Thiamine salvage pathway, HMP/HET => TMP (M00899)
- UDP-MurNAc biosynthesis, Fru-6P => UDP-MurNAc (M00995)
- GDP-L-Fuc biosynthesis, GDP-Man => GDP-L-Fuc (M01016)
- PreQ1 biosynthesis, GTP => 7-Aminomethyl-7-deazaguanine (M00988)
- UDP-GlcA/GalA biosynthesis, UDP-Glc => UDP-GlcA => UDP-GalA (M00999)
- Sulfoquinovose degradation, sulfoquinovose => glucose (M01051)
- GDP-Man biosynthesis, Fru-6P => GDP-Man (M01000)

[Related pathways]
- Glycolysis / Gluconeogenesis; Citrate cycle (TCA cycle); Pentose phosphate pathway; Pentose and glucuronate interconversions; Fructose and mannose metabolism; Galactose metabolism; Ascorbate and aldarate metabolism; Fatty acid biosynthesis; Fatty acid degradation; Steroid biosynthesis; Ubiquinone and other terpenoid-quinone biosynthesis; Oxidative phosphorylation; Arginine biosynthesis; Purine metabolism; Pyrimidine metabolism; Alanine, aspartate and glutamate metabolism; Glycine, serine and threonine metabolism; Monobactam biosynthesis; Cysteine and methionine metabolism; Valine, leucine and isoleucine degradation; Valine, leucine and isoleucine biosynthesis; Lysine biosynthesis; Lysine degradation; Arginine and proline metabolism; Carbapenem biosynthesis; Histidine metabolism; Tyrosine metabolism; Phenylalanine metabolism; Chlorocyclohexane and chlorobenzene degradation; Benzoate degradation; Fluorobenzoate degradation; Tryptophan metabolism; Phenylalanine, tyrosine and tryptophan biosynthesis; Novobiocin biosynthesis; beta-Alanine metabolism; Taurine and hypotaurine metabolism; Phosphonate and phosphinate metabolism; Selenocompound metabolism; Cyanoamino acid metabolism; D-Amino acid metabolism; Glutathione metabolism; Starch and sucrose metabolism; Other glycan degradation; Amino sugar and nucleotide sugar metabolism; Streptomycin biosynthesis; Polyketide sugar unit biosynthesis; Acarbose and validamycin biosynthesis; Lipopolysaccharide biosynthesis; O-Antigen nucleotide sugar biosynthesis; Exopolysaccharide biosynthesis; Peptidoglycan biosynthesis; Teichoic acid biosynthesis; Glycerolipid metabolism; Inositol phosphate metabolism; Glycerophospholipid metabolism; Sphingolipid metabolism; Pyruvate metabolism; Toluene degradation; Polycyclic aromatic hydrocarbon degradation; Chloroalkane and chloroalkene degradation; Naphthalene degradation; Aminobenzoate degradation; Glyoxylate and dicarboxylate metabolism; Nitrotoluene degradation; Propanoate metabolism; Ethylbenzene degradation; Styrene degradation; Butanoate metabolism; C5-Branched dibasic acid metabolism; One carbon pool by folate; Methane metabolism; Carbon fixation by Calvin cycle; Other carbon fixation pathways; Thiamine metabolism; Riboflavin metabolism; Vitamin B6 metabolism; Nicotinate and nicotinamide metabolism; Pantothenate and CoA biosynthesis; Biotin metabolism; Lipoic acid metabolism; Folate biosynthesis; Atrazine degradation; Porphyrin metabolism; Terpenoid backbone biosynthesis; Carotenoid biosynthesis; Pinene, camphor and geraniol degradation; Nitrogen metabolism; Sulfur metabolism; Caprolactam degradation; Degradation of flavonoids; Biosynthesis of various plant secondary metabolites; Biosynthesis of unsaturated fatty acids; Biosynthesis of siderophore group nonribosomal peptides
